Path2Models BMID000000140544: Ethylbenzene degradation
Organism: Lactobacillus helveticus (strain DPC 4571)
1 reaction and 1 gene.
The model assigns no subsystems; reactions are grouped by the KEGG pathway of their KEGG reaction, so a group may be only a fragment of its pathway. Arrows are two-way because the pipeline did not curate directions.

- CoA + 3-oxo-3-phenylpropionyl-CoA <-> acetyl-CoA(4-) + benzoyl-CoA in the intracellular. R05506 (EC 2.3.1.-, 2.3.1.16), encoded by lhv_0486.